# Bacterial secretion system - Helicobacter pylori J99
KEGG pathway hpj03070
Organism: Helicobacter pylori J99 (Prokaryotes > Bacteria > Campylobacterota > Helicobacter)
Derived from the reference map by orthology, which does not show that the pathway is active here.
Class: Environmental Information Processing > Membrane transport

[Genes]
  jhp_0552: putative [K12340]
  jhp_1382: putative [K12340]
  secD (jhp_1449): PROTEIN-EXPORT MEMBRANE PROTEIN [K03072]
  secF (jhp_1450): PROTEIN-EXPORT MEMBRANE PROTEIN [K03074]
  secG (jhp_1176): PROTEIN-EXPORT MEMBRANE PROTEIN [K03075]
  secY (jhp_1220): PREPROTEIN TRANSLOCASE SUBUNIT [K03076]
  jhp_1448: putative [K03210]
  jhp_1343: putative Inner membrane protein [K03217]
  secA (jhp_0723): PREPROTEIN TRANSLOCASE SUBUNIT [K03070; EC 7.4.2.8]
  ftsY (jhp_0700): FUNCTIONAL HOMOLOG OF SRP RECEPTOR [K03110]
  ffh (jhp_1079): putative SIGNAL RECOGNITION PARTICLE PROTEIN [K03106; EC 3.6.5.4]
  jhp_0303: putative [K03116]
  jhp_0365: putative [K03117]
  jhp_0364: putative [K03118]
  vacA (jhp_0819): vacuolating cytotoxin [K11028]
  virB11_1 (jhp_0474): cag island protein, DNA transfer protein [K03196; EC 7.4.2.8]
  virB4_2 (jhp_0917): DNA transfer protein
  virB4_3 (jhp_0918): DNA transfer protein
  jhp_0921: putative [K12050]
  virB11_2 (jhp_1316): DNA transfer protein
